999415.3 (emmamglass/ProbioticsAndWomensHealth): Thiamine metabolism
Organism: Eggerthia catenaformis OT 569 = DSM 20559
5 reactions and 5 genes.
The model file names no subsystems; reactions are grouped by the subsystem or pathway that their identifiers have in BiGG, VMH, KEGG or MetaCyc, so a group may be only a fragment of its pathway.
Gene identifiers with a prefix, such as ebm:SG0102_15600, appear to be sequence matches in KEGG and can belong to other species.

- Pyruvate + H+ + Glyceraldehyde3-phosphate → CO2 + 1-deoxy-D-xylulose5-phosphate in the cytosol. 1-Deoxy-D-Xylulose-5-Phosphate Synthase (EC 2.2.1.7), encoded by ebm:SG0102_15600.
- 4-Methyl-5--2-hydroxyethyl-thiazole + ATP ⇌ 4-Methyl-5--2-phosphoethyl-thiazole + ADP + H+ in the cytosol. Hydroxyethylthiazole Kinase (EC 2.7.1.50), encoded by osi:DLJ48_06985.
- Thiamine phosphate + H2O → Thiamin + Phosphate + H+ in the cytosol. Rxnqt-4191.D (EC 3.1.3.-, 3.1.3.100, 3.1.3.2), encoded by psuu:Psuf_007680 or ebm:SG0102_16320.
- ATP + Thiamin ⇌ AMP + TPP + H+ in the cytosol. Thiamine Pyrophosphokinase (EC 2.7.6.2), encoded by ebm:SG0102_16300.
- TPP + H2O ⇌ Phosphate + H+ + Thiamine phosphate in the cytosol. Thiamin Diphosphate Phosphohydrolase (EC 3.6.1.15), encoded by psuu:Psuf_007680 or ebm:SG0102_16320.